Lactobacillus plantarum strain I61 (Tjmoutinho/Lactobacillus): Glycerophospholipid metabolism
Organism: Lactiplantibacillus plantarum
10 reactions and 11 genes.
The model file names no subsystems; reactions are grouped by the subsystem or pathway that their identifiers have in BiGG, VMH, KEGG or MetaCyc, so a group may be only a fragment of its pathway.

- H2O + Glycerophosphocholine → H+ + Glycerol-3-phosphate + Choline in the cytosol. sn-Glycero-3-phosphocholine glycerophosphohydrolase (EC 3.1.4.2, 3.1.4.46), encoded by 1590_._324_._peg_._158 or 1590_._324_._peg_._1597 or 1590_._324_._peg_._2592.
- O2 + Glycerol-3-phosphate → H2O2 + Glycerone-phosphate in the cytosol. sn-Glycerol-3-phosphate:oxygen 2-oxidoreductase (EC 1.1.3.21), encoded by 1590_._324_._peg_._2620.
- NADP + Glycerol-3-phosphate ⇌ NADPH + H+ + Glycerone-phosphate in the cytosol. sn-Glycerol-3-phosphate:NADP+ 2-oxidoreductase (EC 1.1.1.94), encoded by 1590_._324_._peg_._863 or 1590_._324_._peg_._863.
- NAD + Glycerol-3-phosphate ⇌ NADH + H+ + Glycerone-phosphate in the cytosol. sn-Glycerol-3-phosphate:NAD+ 2-oxidoreductase (EC 1.1.1.8, 1.1.1.94), encoded by 1590_._324_._peg_._863 or 1590_._324_._peg_._863.
- Glycerone-phosphate + Acyl-CoA ⇌ CoA + Acylglycerone phosphate in the cytosol. Acyl-CoA:glycerone-phosphate O-acyltransferase (EC 2.3.1.42), encoded by 1590_._324_._peg_._1632.
- H2O + Glycerophosphoethanolamine ⇌ H+ + Glycerol-3-phosphate + Aminoethanol in the cytosol. sn-Glycero-3-phosphoethanolamine glycerophosphohydrolase (EC 3.1.4.2, 3.1.4.46), encoded by 1590_._324_._peg_._158 or 1590_._324_._peg_._1597 or 1590_._324_._peg_._2592.
- CTP + Glycerol-3-phosphate ⇌ PPi + CDPglycerol in the cytosol. CTP:sn-glycerol-3-phosphate cytidylyltransferase (EC 2.7.7.39), encoded by 1590_._324_._peg_._2311 or 1590_._324_._peg_._2825.
- Aminoethanol ⇌ NH3 + Acetaldehyde in the cytosol. ethanolamine ammonia-lyase (acetaldehyde-forming) (EC 4.3.1.7), encoded by 1590_._324_._peg_._1795.
- ATP + Choline ⇌ ADP + H+ + Phosphocholine in the cytosol. ATP:choline phosphotransferase (EC 2.7.1.32), encoded by 1590_._324_._peg_._302.
- CTP + Phosphoethanolamine ⇌ PPi + CDPethanolamine in the cytosol. CTP:ethanolamine-phosphate cytidylyltransferase (EC 2.7.7.14), encoded by 1590_._324_._peg_._116.